D-Amino acid metabolism - Mesorhizobium sp. Pch-S
KEGG pathway mesp00470
Organism: Mesorhizobium sp. Pch-S (Prokaryotes > Bacteria > Alphaproteobacteria > Mesorhizobium)
Derived from the reference map by orthology, which does not show that the pathway is active here.
Class: Metabolism > Metabolism of other amino acids

[Hydroxyproline degradation, trans-4-hydroxy-L-proline => 2-oxoglutarate (module M00948, partly present)]
(1) Hydroxyproline <=> cis-4-Hydroxy-D-proline (R03296, EC 5.1.1.8). Catalysed by 4-hydroxyproline epimerase: C1M53_22685.
(2) cis-4-Hydroxy-D-proline => 1-Pyrroline-4-hydroxy-2-carboxylate. Reaction R11428. No gene is listed for this step.
(3) 1-Pyrroline-4-hydroxy-2-carboxylate => 2,5-Dioxopentanoate. 1-Pyrroline-4-hydroxy-2-carboxylate + H2O <=> 2,5-Dioxopentanoate + Ammonia (R02280, EC 3.5.4.22). Catalysed by 1-pyrroline-4-hydroxy-2-carboxylate deaminase: C1M53_19250, C1M53_22645.
(4) 2,5-Dioxopentanoate => 2-Oxoglutarate. 2,5-Dioxopentanoate + NADP+ + H2O <=> 2-Oxoglutarate + NADPH + H+ (R00264, EC 1.2.1.26). Catalysed by 2,5-dioxopentanoate dehydrogenase: C1M53_22655.

[Further reactions]
D-Arginine => 5-Guanidino-2-oxopentanoate. D-Arginine + Acceptor + H2O <=> 5-Guanidino-2-oxopentanoate + Ammonia + Reduced acceptor (R11018, EC 1.4.99.6). Catalysed by D-arginine dehydrogenase: C1M53_11125.
D-Ornithine <=> 5-Amino-2-oxopentanoic acid. D-Ornithine + 2-Oxo acid <=> 5-Amino-2-oxopentanoic acid + D-Amino acid (R02459, EC 2.6.1.21). Catalysed by D-alanine transaminase: C1M53_27265.
D-Arginine <=> 5-Guanidino-2-oxopentanoate. D-Arginine + 2-Oxo acid <=> 5-Guanidino-2-oxopentanoate + D-Amino acid (R02924, EC 2.6.1.21). Catalysed by D-alanine transaminase: C1M53_27265.
L-Alanine <=> D-Alanine (R00401, EC 5.1.1.1). Catalysed by alanine racemase: alr (C1M53_13155), C1M53_21015.
D-Alanine <=> Pyruvate. D-Alanine + 2-Oxoglutarate <=> Pyruvate + D-Glutamate (R01148, EC 2.6.1.21). Catalysed by D-alanine transaminase: C1M53_27265.
D-Alanine => D-Alanyl-D-alanine. ATP + 2 D-Alanine <=> ADP + Orthophosphate + D-Alanyl-D-alanine (R01150, EC 6.3.2.4). Catalysed by D-alanine-D-alanine ligase: C1M53_05970, C1M53_22490.
D-Alanine <=> Pyruvate. D-Amino acid + Pyruvate <=> 2-Oxo acid + D-Alanine (R01344, EC 2.6.1.21). Catalysed by D-alanine transaminase: C1M53_27265.
D-Glutamine => D-Glutamate. D-Glutamine + H2O <=> D-Glutamate + Ammonia (R01579, EC 3.5.1.2). Catalysed by phosphoribosylformylglycinamidine synthase subunit PurQ / glutaminase: C1M53_31015.
D-Glutamate => UDP-N-acetylmuramoyl-L-alanyl-D-glutamate. ATP + UDP-N-acetylmuramoyl-L-alanine + D-Glutamate <=> ADP + Orthophosphate + UDP-N-acetylmuramoyl-L-alanyl-D-glutamate (R02783, EC 6.3.2.9). Catalysed by UDP-N-acetylmuramoylalanine--D-glutamate ligase: C1M53_22445.
N-Acetyl-D-glutamate <=> N-Acetyl-L-glutamate (R13097, EC 5.1.1.25). Catalysed by L-Ala-D/L-Glu epimerase / N-acetyl-D-glutamate racemase: C1M53_28460.
L-Glutamate <=> D-Glutamate (R00260, EC 5.1.1.3). Catalysed by glutamate racemase: C1M53_31110.
D-Phenylalanine => Phenylpyruvate. D-Phenylalanine + H2O + Quinone <=> Phenylpyruvate + Ammonia + Hydroquinone (R01374, EC 1.4.5.1). Catalysed by D-amino-acid dehydrogenase: C1M53_13170, C1M53_23625.
D-Phenylalanine <=> Phenylpyruvate. D-Phenylalanine + 2-Oxoglutarate <=> Phenylpyruvate + D-Glutamate (R01582, EC 2.6.1.21). Catalysed by D-alanine transaminase: C1M53_27265.
LL-2,6-Diaminoheptanedioate <=> meso-2,6-Diaminoheptanedioate (R02735, EC 5.1.1.7). Catalysed by diaminopimelate epimerase: C1M53_12030.
meso-2,6-Diaminoheptanedioate => L-Lysine. meso-2,6-Diaminoheptanedioate <=> L-Lysine + CO2 (R00451, EC 4.1.1.20). Catalysed by diaminopimelate decarboxylase: C1M53_05255, lysA (C1M53_14325).
D-Lysine => 6-Amino-2-oxohexanoate. D-Lysine + 2-Oxo acid <=> 6-Amino-2-oxohexanoate + D-Amino acid (R02851, EC 2.6.1.21). Catalysed by D-alanine transaminase: C1M53_27265.
